One subsystem of AGORA2 Pseudomonas aeruginosa 39016, a genome-scale metabolic model of Pseudomonas aeruginosa 39016, version 2.01: 5 reactions and 12 genes.
Reactions are grouped by the subsystem they have in other AGORA2 strains.

- H2O + selenomethionine <=> 2-Oxobutanoate + Methaneselenol + Ammonium in the cytoplasm. Cystathionine Gamma-Lyase (EC 4.4.1.1), encoded by 798130.4.4367.peg. KEGG R04770.
- H2O + Se-Adenosylselenohomocysteine => Adenosine + Selenohomocysteine in the cytoplasm. Se-Adenosylselenohomocysteine Hydrolase (EC 3.3.1.1), encoded by PA39016_RS22255 or WP_003087646.1 or PA39016_RS09075 or WP_003110389.1 or WP_031632454.1. MetaNetX MNXR4794.
- Selenohomocysteine + L-serine => H2O + Selenocystathionine in the cytoplasm. Selanocystathionine Beta-Synthase (EC 4.2.1.22), encoded by PA39016_RS02045 or WP_003084562.1. MetaNetX MNXR4803.
- ATP + H2O + Selenide => AMP + phosphate + Selenophosphate in the cytoplasm. Selenophosphate Synthase (EC 2.7.9.3), encoded by PA39016_RS08885 or WP_003095676.1 or WP_003085081.1. MetaNetX MNXR84186.
- Selenophosphate + L-Seryl-tRNA(Sec) => H+ + phosphate + L-Selenocysteinyl-tRNA(Sec) in the cytoplasm. selenocysteine synthase (EC 2.9.1.1), encoded by WP_003092929.1.

Genes: 798130.4.4367.peg, PA39016_RS22255, WP_003087646.1, PA39016_RS09075, WP_003110389.1, WP_031632454.1, WP_003092929.1, PA39016_RS02045, WP_003084562.1, PA39016_RS08885, WP_003095676.1, WP_003085081.1

Subsystem: Selenoamino acid metabolism